Clostridium sporogenes ATCC 15579 (maitevs/proyecto_redes): Vitamin B12 metabolism
Organism: Clostridium sporogenes ATCC 15579
4 reactions and 4 genes.
The model file names no subsystems; reactions are grouped by the subsystem or pathway that their identifiers have in BiGG, VMH, KEGG or MetaCyc, so a group may be only a fragment of its pathway.

reaction | equation | compartment | EC | gene rule | PMID
Adenosyl cobinamide kinase (GTP) | Adenosyl cobinamide + GTP => Adenosyl cobinamide phosphate + GDP + H+ | cytosol | - | 6666666.58973.peg.1543 | -
Sirohydrochlorin cobaltochelatase, irreversible | Co2+ + Sirohydrochlorin => Cobalt-precorrin 2 | cytosol | - | 471871.7.3589_3.peg | -
Threonine-phosphate decarboxylase | H+ + L-Threonine O-3-phosphate => D-1-Aminopropan-2-ol O-phosphate + CO2 | cytosol | - | 471871.7.3555.peg | -
Precorrin-5 C1-methyltransferase, step 2 | S-Adenosyl-L-methionine + Cobalt-precorrin-5b => S-Adenosyl-L-homocysteine + Cobalt-precorrin 6 | cytosol | - | 471871.7.3575_13.peg | -